Carnitine shuttle (cytosolic) in Homo sapiens
Subsystem of blankName (saracardoso/Metabolic_Models), a genome-scale metabolic model of Homo sapiens. It holds 56 reactions and 3 genes.

- CoA + O-acetylcarnitine → acetyl-CoA + L-carnitine in the cytosol. MAR02591 (EC 2.3.1.21), encoded by CPT1A or CPT1C or CPT1B. PMID 14598172, 2351134, 6361812, 8132483. Closed in the default model.
- butyryl-CoA + L-carnitine → CoA + O-butanoylcarnitine in the cytosol. MAR00159 (EC 2.3.1.21), encoded by CPT1A or CPT1C or CPT1B. PMID 12133002, 4475632, 5810070. Closed in the default model.
- CoA + malonyl-carnitin ⇌ L-carnitine + malonyl-CoA in the cytosol. MAR02599 (EC 2.3.1.21), encoded by CPT1A or CPT1C or CPT1B. PMID 1735445, 1988962, 2355017, 6361812, 7892212.
- CoA + dodecanoylcarnitine ⇌ lauroyl-CoA + L-carnitine in the cytosol. MAR02602 (EC 2.3.1.21), encoded by CPT1A or CPT1C or CPT1B.
- CoA + tridecanoylcarnitine ⇌ L-carnitine + tridecanoyl-CoA in the cytosol. MAR02605 (EC 2.3.1.21), encoded by CPT1A or CPT1C or CPT1B.
- (9E)-tetradecenoyl-CoA + L-carnitine ⇌ CoA + tetradecenoylcarnitine(5) in the cytosol. MAR02611 (EC 2.3.1.21), encoded by CPT1A or CPT1C or CPT1B.
- (7Z)-tetradecenoyl-CoA + L-carnitine ⇌ CoA + tetradecenoylcarnitine(7) in the cytosol. MAR02614 (EC 2.3.1.21), encoded by CPT1A or CPT1C or CPT1B.
- 5-tetradecenoyl-CoA + L-carnitine ⇌ CoA + tetradecenoylcarnitine(9) in the cytosol. MAR02620 (EC 2.3.1.21), encoded by CPT1A or CPT1C or CPT1B.
- CoA + pentadecanoylcarnitine ⇌ L-carnitine + pentadecanoyl-CoA in the cytosol. MAR02623 (EC 2.3.1.21), encoded by CPT1A or CPT1C or CPT1B.
- 7-hexadecenoyl-CoA + L-carnitine ⇌ CoA + hexadecenoylcarnitine(9) in the cytosol. MAR02633 (EC 2.3.1.21), encoded by CPT1A or CPT1C or CPT1B.
- CoA + heptadecanoylcarnitine ⇌ heptadecanoyl-CoA + L-carnitine in the cytosol. MAR02642 (EC 2.3.1.21), encoded by CPT1A or CPT1C or CPT1B.
- (10Z)-heptadecenoyl-CoA + L-carnitine ⇌ CoA + heptadecenoylcarnitine(7) in the cytosol. MAR02648 (EC 2.3.1.21), encoded by CPT1A or CPT1C or CPT1B.
- 9-heptadecenoyl-CoA + L-carnitine ⇌ CoA + heptadecenoylcarnitine(8) in the cytosol. MAR02651 (EC 2.3.1.21), encoded by CPT1A or CPT1C or CPT1B.
- CoA + stearoylcarnitine ⇌ L-carnitine + stearoyl-CoA in the cytosol. MAR02654 (EC 2.3.1.21), encoded by CPT1A or CPT1C or CPT1B.
- (13Z)-octadecenoyl-CoA + L-carnitine ⇌ CoA + octadecenoylcarnitine(5) in the cytosol. MAR02657 (EC 2.3.1.21), encoded by CPT1A or CPT1C or CPT1B.
- CoA + octadecenoylcarnitine(7) ⇌ cis-vaccenoyl-CoA + L-carnitine in the cytosol. MAR02660 (EC 2.3.1.21), encoded by CPT1A or CPT1C or CPT1B.
- CoA + L-oleoylcarnitine ⇌ L-carnitine + oleoyl-CoA in the cytosol. MAR02663 (EC 2.3.1.21), encoded by CPT1A or CPT1C or CPT1B. PMID 1735445, 1988962, 2355017, 6361812, 7892212.
- (9E)-octadecenoyl-CoA + L-carnitine ⇌ (9E)-octadecenoylcarnitine + CoA in the cytosol. MAR02666 (EC 2.3.1.21), encoded by CPT1A or CPT1C or CPT1B.
- (7Z)-octadecenoyl-CoA + L-carnitine ⇌ CoA + octadecenoylcarnitine(11) in the cytosol. MAR02669 (EC 2.3.1.21), encoded by CPT1A or CPT1C or CPT1B.
- (6Z,9Z)-octadecadienoyl-CoA + L-carnitine ⇌ (6Z,9Z)-octadecadienoylcarnitine + CoA in the cytosol. MAR02672 (EC 2.3.1.21), encoded by CPT1A or CPT1C or CPT1B.
- CoA + nonadecanoylcarnitine ⇌ L-carnitine + nonadecanoyl-CoA in the cytosol. MAR02675 (EC 2.3.1.21), encoded by CPT1A or CPT1C or CPT1B.
- CoA + eicosanoylcarnitine ⇌ eicosanoyl-CoA + L-carnitine in the cytosol. MAR02678 (EC 2.3.1.21), encoded by CPT1A or CPT1C or CPT1B.
- (13Z)-eicosenoyl-CoA + L-carnitine ⇌ CoA + eicosenoylcarnitine(7) in the cytosol. MAR02681 (EC 2.3.1.21), encoded by CPT1A or CPT1C or CPT1B.
- (11Z)-eicosenoyl-CoA + L-carnitine ⇌ CoA + eicosenoylcarnitine(9) in the cytosol. MAR02684 (EC 2.3.1.21), encoded by CPT1A or CPT1C or CPT1B.
- 9-eicosenoyl-CoA + L-carnitine ⇌ CoA + eicosenoylcarnitine(11) in the cytosol. MAR02687 (EC 2.3.1.21), encoded by CPT1A or CPT1C or CPT1B.
- (8Z,11Z)-eicosadienoyl-CoA + L-carnitine ⇌ (8Z,11Z)-eicosadienoylcarnitine + CoA in the cytosol. MAR02690 (EC 2.3.1.21), encoded by CPT1A or CPT1C or CPT1B.
- (5Z,8Z,11Z)-eicosatrienoyl-CoA + L-carnitine ⇌ (5Z,8Z,11Z)-eicosatrienoylcarnitine + CoA in the cytosol. MAR02693 (EC 2.3.1.21), encoded by CPT1A or CPT1C or CPT1B.
- CoA + heneicosanoylcarnitine ⇌ heneicosanoyl-CoA + L-carnitine in the cytosol. MAR02699 (EC 2.3.1.21), encoded by CPT1A or CPT1C or CPT1B.
- CoA + docosanoylcarnitine ⇌ docosanoyl-CoA + L-carnitine in the cytosol. MAR02702 (EC 2.3.1.21), encoded by CPT1A or CPT1C or CPT1B.
- (13Z)-docosenoyl-CoA + L-carnitine ⇌ CoA + docosenoylcarnitine in the cytosol. MAR02705 (EC 2.3.1.21), encoded by CPT1A or CPT1C or CPT1B.
- (11Z)-docosenoyl-CoA + L-carnitine ⇌ CoA + docosenoylcarnitine(11) in the cytosol. MAR02708 (EC 2.3.1.21), encoded by CPT1A or CPT1C or CPT1B.
- CoA + octadecatrienoylcarnitine ⇌ L-carnitine + linolenoyl-CoA in the cytosol. MAR02711 (EC 2.3.1.21), encoded by CPT1A or CPT1C or CPT1B.
- (6Z,9Z,12Z,15Z)-octadecatetraenoyl-CoA + L-carnitine ⇌ (6Z,9Z,12Z,15Z)-octadecatetraenoylcarnitine + CoA in the cytosol. MAR02714 (EC 2.3.1.21), encoded by CPT1A or CPT1C or CPT1B.
- (8Z,11Z,14Z,17Z)-eicosatetraenoyl-CoA + L-carnitine ⇌ (8Z,11Z,14Z,17Z)-eicosatetraenoylcarnitine + CoA in the cytosol. MAR02717 (EC 2.3.1.21), encoded by CPT1A or CPT1C or CPT1B.
- (5Z,8Z,11Z,14Z,17Z)-eicosapentaenoyl-CoA + L-carnitine ⇌ (5Z,8Z,11Z,14Z,17Z)-eicosapentaenoylcarnitine + CoA in the cytosol. MAR02720 (EC 2.3.1.21), encoded by CPT1A or CPT1C or CPT1B.
- (7Z,10Z,13Z,16Z,19Z)-docosapentaenoyl-CoA + L-carnitine ⇌ (7Z,10Z,13Z,16Z,19Z)-docosapentaenoylcarnitine + CoA in the cytosol. MAR02726 (EC 2.3.1.21), encoded by CPT1A or CPT1C or CPT1B.
- (4Z,7Z,10Z,13Z,16Z,19Z)-docosahexaenoyl-CoA + L-carnitine ⇌ CoA + docosahexaenoylcarnitine in the cytosol. MAR02730 (EC 2.3.1.21), encoded by CPT1A or CPT1C or CPT1B.
- (11Z,14Z,17Z)-eicosatrienoyl-CoA + L-carnitine ⇌ (11Z,14Z,17Z)-eicosatrienoylcarnitine + CoA in the cytosol. MAR02733 (EC 2.3.1.21), encoded by CPT1A or CPT1C or CPT1B.
- 13,16,19-docosatrienoyl-CoA + L-carnitine ⇌ 13,16,19-docosatrienoylcarnitine + CoA in the cytosol. MAR02736 (EC 2.3.1.21), encoded by CPT1A or CPT1C or CPT1B.
- 10,13,16,19-docosatetraenoyl-CoA + L-carnitine ⇌ 10,13,16,19-docosatetraenoylcarnitine + CoA in the cytosol. MAR02739 (EC 2.3.1.21), encoded by CPT1A or CPT1C or CPT1B.
- CoA + gamma-linolenoylcarnitine ⇌ gamma-linolenoyl-CoA + L-carnitine in the cytosol. MAR02746 (EC 2.3.1.21), encoded by CPT1A or CPT1C or CPT1B.
- CoA + eicosatrienoylcarnitine ⇌ dihomo-gamma-linolenoyl-CoA + L-carnitine in the cytosol. MAR02752 (EC 2.3.1.21), encoded by CPT1A or CPT1C or CPT1B.
- arachidonyl-carnitine + CoA ⇌ arachidonyl-CoA + L-carnitine in the cytosol. MAR02755 (EC 2.3.1.21), encoded by CPT1A or CPT1C or CPT1B. PMID 1735445, 1988962, 2355017, 6361812, 7892212.
- (7Z,10Z,13Z,16Z)-docosatetraenoyl-CoA + L-carnitine ⇌ CoA + ocosatetraenoylcarnitine in the cytosol. MAR02759 (EC 2.3.1.21), encoded by CPT1A or CPT1C or CPT1B.
- (4Z,7Z,10Z,13Z,16Z)-docosapentaenoyl-CoA + L-carnitine ⇌ (4Z,7Z,10Z,13Z,16Z)-docosapentaenoylcarnitine + CoA in the cytosol. MAR02762 (EC 2.3.1.21), encoded by CPT1A or CPT1C or CPT1B.
- (11Z,14Z)-eicosadienoyl-CoA + L-carnitine ⇌ CoA + eicosadienoylcarnitine in the cytosol. MAR02768 (EC 2.3.1.21), encoded by CPT1A or CPT1C or CPT1B.
- (13Z,16Z)-docosadienoyl-CoA + L-carnitine ⇌ (13Z,16Z)-docosadienoylcarnitine + CoA + H+ in the cytosol. MAR02771 (EC 2.3.1.21), encoded by CPT1A or CPT1C or CPT1B.
- 10,13,16-docosatrienoyl-CoA + L-carnitine ⇌ 10,13,16-docosatrienoylcarnitine + CoA in the cytosol. MAR02774 (EC 2.3.1.21), encoded by CPT1A or CPT1C or CPT1B.
- 12,15,18,21-tetracosatetraenoyl-CoA + L-carnitine ⇌ 12,15,18,21-tetracosatetraenoylcarnitine + CoA in the cytosol. MAR02877 (EC 2.3.1.21), encoded by CPT1A or CPT1C or CPT1B.
- CoA + L-octanoylcarnitine ⇌ L-carnitine + octanoyl-CoA in the cytosol. MAR03032 (EC 2.3.1.21), encoded by CPT1A or CPT1C or CPT1B. PMID 1735445, 1988962, 2355017, 6361812, 7892212.
- 4(R),8-dimethyl-nonanoyl-CoA + L-carnitine ⇌ 4,8-dimethylnonanoylcarnitine + CoA in the cytosol. MAR03521, no gene assigned.
- CoA + O-propanoylcarnitine → L-carnitine + propanoyl-CoA in the cytosol. MAR02594 (EC 2.3.1.21), encoded by CPT1A or CPT1C or CPT1B. PMID 12133002, 4475632, 5810070. Closed in the default model.
- CoA + tetradecanoylcarnitine → L-carnitine + myristoyl-CoA in the cytosol. MAR02608 (EC 2.3.1.21), encoded by CPT1A or CPT1C or CPT1B. Closed in the default model.
- CoA + L-palmitoylcarnitine → L-carnitine + palmitoyl-CoA in the cytosol. MAR02626 (EC 2.3.1.21), encoded by CPT1A or CPT1C or CPT1B. PMID 1735445, 1988962, 2355017, 6361812, 7892212, 14517221, 9691089, 11790793, 14711372, 11356169, 9344464. Closed in the default model.
- CoA + palmitoleoyl-carnitine → L-carnitine + palmitoleoyl-CoA in the cytosol. MAR02636 (EC 2.3.1.21), encoded by CPT1A or CPT1C or CPT1B. PMID 1735445, 1988962, 2355017, 6361812, 7892212. Closed in the default model.
- CoA + linoleic-carnitine → L-carnitine + linoleoyl-CoA in the cytosol. MAR02742 (EC 2.3.1.21), encoded by CPT1A or CPT1C or CPT1B. PMID 1735445, 1988962, 2355017, 6361812, 7892212. Closed in the default model.

Genes: CPT1A, CPT1C, CPT1B